One subsystem of 1316411.3 (emmamglass/PATHGENN), a genome-scale metabolic model of Streptococcus sp. HSISS2: 6 reactions and 2 genes.
The model file names no subsystems; reactions are grouped by the subsystem or pathway that their identifiers have in BiGG, VMH, KEGG or MetaCyc, so a group may be only a fragment of its pathway.
Identifiers like ste:STER_1168 are KEGG genes, often of other species, which seem to stand in for this genome's matching genes.

1. 2-(2'-methylthio)ethylmalate hydroxymutase, EC 5.4.4.-
   2-(2'-Methylthio)ethylmalate <-> 3-(2'-Methylthio)ethylmalate  (cytosol)
   Genes: ste:STER_1168 or stra:ATM98_02140

2. 2-(3'-methylthio)heptylmalate hydroxymutase, EC 5.4.4.-
   2-(7'-Methylthio)heptylmalate <-> 3-(7'-Methylthio)heptylmalate  (cytosol)
   Genes: ste:STER_1168 or stra:ATM98_02140

3. 2-(3'-methylthio)butylmalate hydroxymutase, EC 5.4.4.-
   2-(4'-Methylthio)butylmalate <-> 3-(4'-Methylthio)butylmalate  (cytosol)
   Genes: ste:STER_1168 or stra:ATM98_02140

4. 2-(3'-methylthio)pentylmalate hydroxymutase, EC 5.4.4.-
   2-(5'-Methylthio)pentylmalate <-> 3-(5'-Methylthio)pentylmalate  (cytosol)
   Genes: ste:STER_1168 or stra:ATM98_02140

5. 2-(3'-methylthio)hexylmalate hydroxymutase, EC 5.4.4.-
   2-(6'-Methylthio)hexylmalate <-> 3-(6'-Methylthio)hexylmalate  (cytosol)
   Genes: ste:STER_1168 or stra:ATM98_02140

6. 2-(3'-methylthio)propylmalate hydroxymutase, EC 5.4.4.-
   2-(3'-Methylthio)propylmalate <-> 3-(3'-Methylthio)propylmalate  (cytosol)
   Genes: ste:STER_1168 or stra:ATM98_02140

Subsystem: Glucosinolate biosynthesis